A KEGG organism pathway
Organism: Aeromonas hydrophila ML09-119 (Prokaryotes > Bacteria > other Gammaproteobacteria > Aeromonas) (part 4 of 9)
Projected from a reference pathway through KEGG orthologs, so not all of it need apply to this organism.

## Reaction sequence 38
(5) Deamino-NAD+ <=> NAD+. ATP + Deamino-NAD+ + L-Glutamine + H2O <=> AMP + Diphosphate + NAD+ + L-Glutamate (R00257, EC 6.3.5.1). Catalysed by NAD+ synthase (glutamine-hydrolysing): AHML_03580.

## Reaction sequence 39
(1) D-Fructose 6-phosphate + D-Glyceraldehyde 3-phosphate <=> D-Erythrose 4-phosphate + D-Xylulose 5-phosphate (R01067, EC 2.2.1.1). Catalysed by transketolase: AHML_16815.
(2) D-Erythrose 4-phosphate + D-Fructose 6-phosphate <=> Sedoheptulose 7-phosphate + D-Glyceraldehyde 3-phosphate. Sedoheptulose 7-phosphate + D-Glyceraldehyde 3-phosphate <=> D-Erythrose 4-phosphate + D-Fructose 6-phosphate (R08575, EC 2.2.1.2). Catalysed by transaldolase: AHML_16890.
(3) Sedoheptulose 7-phosphate + D-Glyceraldehyde 3-phosphate <=> D-Ribose 5-phosphate + D-Xylulose 5-phosphate (R01641, EC 2.2.1.1). Catalysed by transketolase: AHML_16815.
(4) D-Xylulose 5-phosphate <=> D-Ribulose 5-phosphate. D-Ribulose 5-phosphate <=> D-Xylulose 5-phosphate (R01529, EC 5.1.3.1). Catalysed by ribulose-phosphate 3-epimerase: AHML_17075.
(5) D-Ribulose 5-phosphate <=> D-Ribose 5-phosphate. D-Ribose 5-phosphate <=> D-Ribulose 5-phosphate (R01056, EC 5.3.1.6). Catalysed by ribose 5-phosphate isomerase A: AHML_14480.

## Reaction sequence 40
(1) Pantothenate <=> D-4'-Phosphopantothenate. ATP + Pantothenate <=> ADP + D-4'-Phosphopantothenate (R03018, EC 2.7.1.33). Catalysed by type I pantothenate kinase: AHML_21300.
(2) D-4'-Phosphopantothenate <=> (R)-4'-Phosphopantothenoyl-L-cysteine. CTP + D-4'-Phosphopantothenate + L-Cysteine <=> CMP + Diphosphate + (R)-4'-Phosphopantothenoyl-L-cysteine (R04231, EC 6.3.2.5). Catalysed by phosphopantothenoylcysteine decarboxylase / phosphopantothenate---cysteine ligase: AHML_00825.
(3) (R)-4'-Phosphopantothenoyl-L-cysteine <=> Pantetheine 4'-phosphate. (R)-4'-Phosphopantothenoyl-L-cysteine <=> Pantetheine 4'-phosphate + CO2 (R03269, EC 4.1.1.36). Catalysed by phosphopantothenoylcysteine decarboxylase / phosphopantothenate---cysteine ligase: AHML_00825.
(4) Pantetheine 4'-phosphate <=> Dephospho-CoA. ATP + Pantetheine 4'-phosphate <=> Diphosphate + Dephospho-CoA (R03035, EC 2.7.7.3). Catalysed by pantetheine-phosphate adenylyltransferase: coaD (AHML_00860).
(5) Dephospho-CoA <=> CoA. ATP + Dephospho-CoA <=> ADP + CoA (R00130, EC 2.7.1.24). Catalysed by dephospho-CoA kinase: coaE (AHML_20520).

## Reaction sequence 41
(1) Pimeloyl-[acyl-carrier protein] <=> 8-Amino-7-oxononanoate. Pimeloyl-[acyl-carrier protein] + L-Alanine <=> 8-Amino-7-oxononanoate + Acyl-carrier protein + CO2 (R10124, EC 2.3.1.47). Catalysed by 8-amino-7-oxononanoate synthase: AHML_08280.
(2) New starting compound: Pimeloyl-CoA <=> 8-Amino-7-oxononanoate. Pimeloyl-CoA + L-Alanine <=> 8-Amino-7-oxononanoate + CoA + CO2 (R03210, EC 2.3.1.47). Catalysed by 8-amino-7-oxononanoate synthase: AHML_08280.
(3) 8-Amino-7-oxononanoate <=> 7,8-Diaminononanoate. S-Adenosyl-L-methionine + 8-Amino-7-oxononanoate <=> S-Adenosyl-4-methylthio-2-oxobutanoate + 7,8-Diaminononanoate (R03231, EC 2.6.1.62). Catalysed by adenosylmethionine---8-amino-7-oxononanoate aminotransferase: AHML_08270.
(4) 7,8-Diaminononanoate <=> Dethiobiotin. ATP + 7,8-Diaminononanoate + CO2 <=> ADP + Orthophosphate + Dethiobiotin (R03182, EC 6.3.3.3). Catalysed by dethiobiotin synthetase: AHML_08290.
(5) Dethiobiotin <=> Biotin. Dethiobiotin + Sulfur donor + 2 S-Adenosyl-L-methionine + 2 e- + 2 H+ <=> Biotin + 2 L-Methionine + 2 5'-Deoxyadenosine (R01078, EC 2.8.1.6). Catalysed by biotin synthase: AHML_08275.

## Reaction sequence 42
(1) GTP <=> (8S)-3',8-Cyclo-7,8-dihydroguanosine 5'-triphosphate. GTP + S-Adenosyl-L-methionine + Reduced acceptor <=> (8S)-3',8-Cyclo-7,8-dihydroguanosine 5'-triphosphate + 5'-Deoxyadenosine + L-Methionine + Acceptor (R09394, EC 4.1.99.22). Catalysed by GTP 3',8-cyclase: moaA (AHML_08740).
(2) (8S)-3',8-Cyclo-7,8-dihydroguanosine 5'-triphosphate <=> Precursor Z. (8S)-3',8-Cyclo-7,8-dihydroguanosine 5'-triphosphate + H2O <=> Precursor Z + Diphosphate (R11372, EC 4.6.1.17). Catalysed by cyclic pyranopterin monophosphate synthase: AHML_08785.
(3) Precursor Z <=> Molybdopterin. Precursor Z + 2 Thiocarboxy-[sulfur-carrier protein] <=> Molybdopterin + 2 Sulfur-carrier protein (R09395, EC 2.8.1.12). Catalysed by molybdopterin synthase catalytic subunit: AHML_08795.
(4) Molybdopterin <=> Adenylated molybdopterin. ATP + Molybdopterin <=> Diphosphate + Adenylated molybdopterin (R09726, EC 2.7.7.75). Catalysed by molybdopterin adenylyltransferase: AHML_08780; molybdopterin adenylyltransferase: mogA (AHML_18050).
(5) Adenylated molybdopterin <=> Molybdoenzyme molybdenum cofactor. Adenylated molybdopterin + Molybdate <=> Molybdoenzyme molybdenum cofactor + AMP + H2O (R09735, EC 2.10.1.1). Catalysed by molybdopterin molybdotransferase: AHML_08825, AHML_16590.

## Reaction sequence 43
(1) L-Glutamate <=> 4-Aminobutanoate. L-Glutamate <=> 4-Aminobutanoate + CO2 (R00261, EC 4.1.1.15). Catalysed by glutamate decarboxylase: AHML_18535.
(2) 4-Aminobutanoate <=> Succinate semialdehyde. 4-Aminobutanoate + 2-Oxoglutarate <=> Succinate semialdehyde + L-Glutamate (R01648, EC 2.6.1.19). Catalysed by 4-aminobutyrate aminotransferase / (S)-3-amino-2-methylpropionate transaminase / 5-aminovalerate transaminase: AHML_16190.
(3) Succinate semialdehyde <=> Succinate. Succinate semialdehyde + NAD+ + H2O <=> Succinate + NADH + H+ (R00713, EC 1.2.1.16). Catalysed by succinate-semialdehyde dehydrogenase / glutarate-semialdehyde dehydrogenase: AHML_16185. Alternatively: Succinate semialdehyde + NADP+ + H2O <=> Succinate + NADPH + H+ (R00714, EC 1.2.1.16, 1.2.1.79). Catalysed by succinate-semialdehyde dehydrogenase / glutarate-semialdehyde dehydrogenase: AHML_16185.

## Reaction sequence 44
(1) IMP <=> N6-(1,2-Dicarboxyethyl)-AMP. GTP + IMP + L-Aspartate <=> GDP + Orthophosphate + N6-(1,2-Dicarboxyethyl)-AMP (R01135, EC 6.3.4.4). Catalysed by adenylosuccinate synthase: AHML_16755.
(2) N6-(1,2-Dicarboxyethyl)-AMP <=> AMP. N6-(1,2-Dicarboxyethyl)-AMP <=> Fumarate + AMP (R01083, EC 4.3.2.2). Catalysed by adenylosuccinate lyase: AHML_07645.
(3) AMP <=> ADP. ATP + AMP <=> 2 ADP (R00127, EC 2.7.4.3). Catalysed by adenylate kinase: adk (AHML_13210).
(4) ADP <=> ATP. ATP + NDP <=> ADP + Nucleoside triphosphate (R00331, EC 2.7.4.6). Catalysed by nucleoside-diphosphate kinase: ndk.

## Reaction sequence 45
(1) D-Ribulose 5-phosphate <=> D-Arabinose 5-phosphate. D-Arabinose 5-phosphate <=> D-Ribulose 5-phosphate (R01530, EC 5.3.1.13). Catalysed by arabinose-5-phosphate isomerase: AHML_20805.
(2) D-Arabinose 5-phosphate <=> 3-Deoxy-D-manno-octulosonate 8-phosphate. 3-Deoxy-D-manno-octulosonate 8-phosphate + Orthophosphate <=> Phosphoenolpyruvate + D-Arabinose 5-phosphate + H2O (R03254, EC 2.5.1.55). Catalysed by 2-dehydro-3-deoxyphosphooctonate aldolase (KDO 8-P synthase): AHML_16920.
(3) 3-Deoxy-D-manno-octulosonate 8-phosphate <=> 3-Deoxy-D-manno-octulosonate. 3-Deoxy-D-manno-octulosonate 8-phosphate + H2O <=> 3-Deoxy-D-manno-octulosonate + Orthophosphate (R03350, EC 3.1.3.45). Catalysed by 3-deoxy-D-manno-octulosonate 8-phosphate phosphatase (KDO 8-P phosphatase): AHML_20800.
(4) 3-Deoxy-D-manno-octulosonate <=> CMP-3-deoxy-D-manno-octulosonate. CTP + 3-Deoxy-D-manno-octulosonate <=> Diphosphate + CMP-3-deoxy-D-manno-octulosonate (R03351, EC 2.7.7.38). Catalysed by 3-deoxy-manno-octulosonate cytidylyltransferase (CMP-KDO synthetase): AHML_14845.

## Reaction sequence 46
(1) Tetrahydrofolate <=> 5,10-Methylenetetrahydrofolate. 5,10-Methylenetetrahydrofolate + Glycine + H2O <=> Tetrahydrofolate + L-Serine (R00945, EC 2.1.2.1). Catalysed by glycine hydroxymethyltransferase: glyA (AHML_17825).
(2) 5,10-Methylenetetrahydrofolate <=> 5,10-Methenyltetrahydrofolate. 5,10-Methylenetetrahydrofolate + NADP+ <=> 5,10-Methenyltetrahydrofolate + NADPH (R01220, EC 1.5.1.5). Catalysed by methylenetetrahydrofolate dehydrogenase (NADP+) / methenyltetrahydrofolate cyclohydrolase: AHML_10045.
(3) 5,10-Methenyltetrahydrofolate <=> 10-Formyltetrahydrofolate. 5,10-Methenyltetrahydrofolate + H2O <=> 10-Formyltetrahydrofolate + H+ (R01655, EC 3.5.4.9). Catalysed by methylenetetrahydrofolate dehydrogenase (NADP+) / methenyltetrahydrofolate cyclohydrolase: AHML_10045.
(4) 10-Formyltetrahydrofolate <=> Tetrahydrofolate. Tetrahydrofolate + Formate + ATP <=> ADP + Orthophosphate + 10-Formyltetrahydrofolate (R00943, EC 6.3.4.3). Catalysed by formate--tetrahydrofolate ligase: AHML_08840.

## Reaction sequence 47 (genes listed for only part of it)
(1) L-Histidine <=> Urocanate. L-Histidine <=> Urocanate + Ammonia (R01168, EC 4.3.1.3). Catalysed by histidine ammonia-lyase: AHML_01875, AHML_18100.
(2) Urocanate <=> 4-Imidazolone-5-propanoate. 4-Imidazolone-5-propanoate <=> Urocanate + H2O (R02914, EC 4.2.1.49). Catalysed by urocanate hydratase: AHML_01870.
(3) 4-Imidazolone-5-propanoate <=> N-Formimino-L-glutamate. 4-Imidazolone-5-propanoate + H2O <=> N-Formimino-L-glutamate (R02288, EC 3.5.2.7). Catalysed by imidazolonepropionase: AHML_01860.
(4) N-Formimino-L-glutamate <=> N-Formyl-L-glutamate. Reaction R02286. No gene is listed for this step.
(5) N-Formyl-L-glutamate <=> L-Glutamate. Reaction R00525. No gene is listed for this step.
- Alternative to steps 4-5: N-Formimino-L-glutamate <=> L-Glutamate. N-Formimino-L-glutamate + H2O <=> L-Glutamate + Formamide (R02285, EC 3.5.3.8). Catalysed by formiminoglutamase: AHML_01865.

## Reaction sequence 48
(1) Sulfate <=> Adenylyl sulfate. ATP + Sulfate <=> Diphosphate + Adenylyl sulfate (R00529, EC 2.7.7.4). Catalysed by sulfate adenylyltransferase subunit 1: cysN (AHML_18875); sulfate adenylyltransferase subunit 2: AHML_18880.
(2) Adenylyl sulfate <=> 3'-Phosphoadenylyl sulfate. ATP + Adenylyl sulfate <=> ADP + 3'-Phosphoadenylyl sulfate (R00509, EC 2.7.1.25). Catalysed by adenylylsulfate kinase: AHML_18865.
(3) 3'-Phosphoadenylyl sulfate <=> Sulfite. Thioredoxin + 3'-Phosphoadenylyl sulfate <=> Thioredoxin disulfide + Sulfite + Adenosine 3',5'-bisphosphate (R02021, EC 1.8.4.8). Catalysed by phosphoadenosine phosphosulfate reductase: AHML_18010.
(4) Sulfite <=> Hydrogen sulfide. Hydrogen sulfide + 3 NADP+ + 3 H2O <=> Sulfite + 3 NADPH + 3 H+ (R00858, EC 1.8.1.2). Catalysed by sulfite reductase (NADPH) flavoprotein alpha-component: AHML_18000; sulfite reductase (NADPH) hemoprotein beta-component: AHML_18005; anaerobic sulfite reductase subunit C: AHML_13695; anaerobic sulfite reductase subunit A: AHML_13685; anaerobic sulfite reductase subunit B: AHML_13690.

## Reaction sequence 49
(1) alpha-D-Glucose <=> alpha-D-Glucose 6-phosphate. Reaction R01786 (AHML_07330), as in step 1 of reaction sequence 7. Alternatively: Reaction R02189 (AHML_04640), as in step 1 of reaction sequence 7.
(2) alpha-D-Glucose 6-phosphate <=> D-Glucose 1-phosphate. D-Glucose 1-phosphate <=> alpha-D-Glucose 6-phosphate (R00959, EC 5.4.2.2). Catalysed by phosphoglucomutase: AHML_08530.
(3) D-Glucose 1-phosphate <=> UDP-glucose. UTP + D-Glucose 1-phosphate <=> Diphosphate + UDP-glucose (R00289, EC 2.7.7.9). Catalysed by UTP--glucose-1-phosphate uridylyltransferase: AHML_18560.

## Reaction sequence 50
(1) Glycine + Lipoylprotein <=> [Protein]-S8-aminomethyldihydrolipoyllysine + CO2 (R03425, EC 1.4.4.2). Catalysed by glycine cleavage system P protein (glycine dehydrogenase): AHML_09525.
(2) [Protein]-S8-aminomethyldihydrolipoyllysine + Tetrahydrofolate <=> Dihydrolipoylprotein + 5,10-Methylenetetrahydrofolate + Ammonia (R04125, EC 2.1.2.10). Catalysed by glycine cleavage system T protein (aminomethyltransferase): gcvT (AHML_09515).
(3) Dihydrolipoylprotein <=> Lipoylprotein. Dihydrolipoylprotein + NAD+ <=> Lipoylprotein + NADH + H+ (R03815, EC 1.8.1.4). Catalysed by dihydrolipoyl dehydrogenase: AHML_20460.
(4) From the substrate of step 2: Glycine + Tetrahydrofolate <=> Ammonia + 5,10-Methylenetetrahydrofolate. Glycine + Tetrahydrofolate + NAD+ <=> 5,10-Methylenetetrahydrofolate + Ammonia + CO2 + NADH + H+ (R01221, EC 1.4.1.27). Catalysed by glycine cleavage system P protein (glycine dehydrogenase): AHML_09525; dihydrolipoyl dehydrogenase: AHML_20460; glycine cleavage system T protein (aminomethyltransferase): gcvT; glycine cleavage system H protein: AHML_09520.

## Reaction sequence 51
(1) D-Galactose <=> alpha-D-Galactose (R10619, EC 5.1.3.3). Catalysed by aldose 1-epimerase: AHML_21630.
(2) alpha-D-Galactose <=> alpha-D-Galactose 1-phosphate. ATP + alpha-D-Galactose <=> ADP + alpha-D-Galactose 1-phosphate (R01092, EC 2.7.1.6). Catalysed by galactokinase: AHML_21625.
(3) alpha-D-Galactose 1-phosphate + UDP-glucose <=> UDP-alpha-D-galactose + D-Glucose 1-phosphate. UDP-glucose + alpha-D-Galactose 1-phosphate <=> D-Glucose 1-phosphate + UDP-alpha-D-galactose (R00955, EC 2.7.7.12). Catalysed by UDPglucose--hexose-1-phosphate uridylyltransferase: AHML_21620.
(4) UDP-alpha-D-galactose <=> UDP-glucose. UDP-glucose <=> UDP-alpha-D-galactose (R00291, EC 5.1.3.2). Catalysed by UDP-glucose 4-epimerase: AHML_05955, AHML_21615.

## Reaction sequence 52
(1) Nitrate <=> Nitrite. Nitrite + Acceptor + H2O <=> Nitrate + Reduced acceptor (R00798, EC 1.7.99.-). Catalysed by assimilatory nitrate reductase catalytic subunit: AHML_18220; nitrate reductase (cytochrome): AHML_08755; nitrate reductase (cytochrome), electron transfer subunit: AHML_08770. Alternatively: 2 Ferrocytochrome + Nitrate <=> 2 Ferricytochrome + Nitrite + H2O (R03071, EC 1.9.6.1). Catalysed by nitrate reductase (cytochrome): AHML_08755.
(2) Nitrite <=> Ammonia. Ammonia + 3 NAD+ + 2 H2O <=> Nitrite + 3 NADH + 3 H+ (R00787, EC 1.7.1.15). Catalysed by nitrite reductase (NADH) large subunit: AHML_18190, AHML_21690; nitrite reductase (NADH) small subunit: AHML_18185, nirD (AHML_21700). Alternatively: Ammonia + 2 H2O + 6 Ferricytochrome c <=> Nitrite + 6 Ferrocytochrome c + 6 H+ (R05712, EC 1.7.2.2). Catalysed by nitrite reductase (cytochrome c-552): nrfA (AHML_10645).

## Reaction sequence 53
(1) 3-Methyl-2-oxobutanoic acid + Acetyl-CoA <=> alpha-Isopropylmalate. alpha-Isopropylmalate + CoA <=> Acetyl-CoA + 3-Methyl-2-oxobutanoic acid + H2O (R01213, EC 2.3.3.13). Catalysed by 2-isopropylmalate synthase: AHML_04475, AHML_14450.
(2) alpha-Isopropylmalate => (2R,3S)-3-Isopropylmalate. alpha-Isopropylmalate <=> 2-Isopropylmaleate + H2O (R03968, EC 4.2.1.33). Catalysed by 3-isopropylmalate/(R)-2-methylmalate dehydratase large subunit: AHML_04465; 3-isopropylmalate/(R)-2-methylmalate dehydratase small subunit: leuD (AHML_04460). Then: (2R,3S)-3-Isopropylmalate <=> 2-Isopropylmaleate + H2O (R04001, EC 4.2.1.33). Catalysed by 3-isopropylmalate/(R)-2-methylmalate dehydratase large subunit: AHML_04465; 3-isopropylmalate/(R)-2-methylmalate dehydratase small subunit: leuD.
(3) (2R,3S)-3-Isopropylmalate <=> 4-Methyl-2-oxopentanoate. (2R,3S)-3-Isopropylmalate + NAD+ <=> (2S)-2-Isopropyl-3-oxosuccinate + NADH + H+ (R04426, EC 1.1.1.85). Catalysed by 3-isopropylmalate dehydrogenase: AHML_04470. Then: 4-Methyl-2-oxopentanoate + CO2 <=> (2S)-2-Isopropyl-3-oxosuccinate (R01652). Non-enzymatic.

## Reaction sequence 54 (genes listed for only part of it)
(1) Acetyl-CoA <=> Malonyl-CoA. ATP + Acetyl-CoA + HCO3- <=> ADP + Orthophosphate + Malonyl-CoA (R00742, EC 6.4.1.2). Catalysed by acetyl-CoA carboxylase, biotin carboxylase subunit: AHML_17890; acetyl-CoA carboxylase carboxyl transferase subunit alpha: AHML_06330; acetyl-CoA carboxylase carboxyl transferase subunit beta: AHML_14200; acetyl-CoA carboxylase biotin carboxyl carrier protein: AHML_17885.
(2) Malonyl-CoA <=> Malonyl-[acyl-carrier protein]. Malonyl-CoA + Acyl-carrier protein <=> CoA + Malonyl-[acyl-carrier protein] (R01626, EC 2.3.1.39). Catalysed by [acyl-carrier-protein] S-malonyltransferase: AHML_11685.
(3) From the substrate of step 1: Acetyl-CoA <=> Acetyl-[acyl-carrier protein]. Reaction R01624. No gene is listed for this step.
(4) Acetyl-[acyl-carrier protein] + Malonyl-[acyl-carrier protein] <=> Acetoacetyl-[acp]. Reaction R04355 (AHML_10370, AHML_18075, AHML_11670, AHML_18060), as in step 1 of reaction sequence 1.
- Alternative to steps 3-4: Acetyl-CoA + Malonyl-[acyl-carrier protein] <=> Acetoacetyl-[acp]. Acetyl-CoA + Malonyl-[acyl-carrier protein] <=> Acetoacetyl-[acp] + CoA + CO2 (R10707, EC 2.3.1.180). Catalysed by 3-oxoacyl-[acyl-carrier-protein] synthase III: AHML_05495, AHML_11690.

## Reaction sequence 55
(1) Pyruvate + Thiamin diphosphate => 2-(alpha-Hydroxyethyl)thiamine diphosphate. Pyruvate + Thiamin diphosphate <=> 2-(alpha-Hydroxyethyl)thiamine diphosphate + CO2 (R00014, EC 1.2.4.1, 2.2.1.6). Catalysed by pyruvate dehydrogenase E1 component: aceE (AHML_20470); acetolactate synthase I/II/III large subunit: AHML_04500, AHML_06005, AHML_21930; acetolactate synthase I/III small subunit: ilvH; acetolactate synthase II small subunit: AHML_21925.
(2) 2-(alpha-Hydroxyethyl)thiamine diphosphate + Enzyme N6-(lipoyl)lysine <=> [Dihydrolipoyllysine-residue acetyltransferase] S-acetyldihydrolipoyllysine + Thiamin diphosphate (R03270, EC 1.2.4.1). Catalysed by pyruvate dehydrogenase E1 component: aceE.
(3) [Dihydrolipoyllysine-residue acetyltransferase] S-acetyldihydrolipoyllysine => Acetyl-CoA + Enzyme N6-(dihydrolipoyl)lysine. Acetyl-CoA + Enzyme N6-(dihydrolipoyl)lysine <=> CoA + [Dihydrolipoyllysine-residue acetyltransferase] S-acetyldihydrolipoyllysine (R02569, EC 2.3.1.12). Catalysed by pyruvate dehydrogenase E2 component (dihydrolipoyllysine-residue acetyltransferase): AHML_20465.
- Alternative to steps 1-3: Pyruvate <=> Acetyl-CoA. Pyruvate + CoA + NAD+ <=> Acetyl-CoA + CO2 + NADH + H+ (R00209, EC 1.2.1.104). Catalysed by pyruvate dehydrogenase E1 component: aceE; dihydrolipoyl dehydrogenase: AHML_20460; pyruvate dehydrogenase E2 component (dihydrolipoyllysine-residue acetyltransferase): AHML_20465. Alternatively: 2 Reduced ferredoxin + Acetyl-CoA + CO2 + 2 H+ <=> 2 Oxidized ferredoxin + Pyruvate + CoA (R01196, EC 1.2.7.1). Catalysed by pyruvate-ferredoxin/flavodoxin oxidoreductase: AHML_08315, AHML_17020. Alternatively: Pyruvate + CoA + Oxidized flavodoxin <=> Acetyl-CoA + CO2 + Reduced flavodoxin (R10866, EC 1.2.8.1). Catalysed by pyruvate-ferredoxin/flavodoxin oxidoreductase: AHML_08315, AHML_17020.
(4) Enzyme N6-(dihydrolipoyl)lysine <=> Enzyme N6-(lipoyl)lysine. Reaction R07618 (AHML_20460), as in step 6 of reaction sequence 4.

## Reaction sequence 56
(1) D-Glucose 1-phosphate <=> dTDP-glucose. dTTP + D-Glucose 1-phosphate <=> Diphosphate + dTDP-glucose (R02328, EC 2.7.7.24). Catalysed by glucose-1-phosphate thymidylyltransferase: AHML_15505, AHML_15590.
(2) dTDP-glucose <=> dTDP-4-oxo-6-deoxy-D-glucose. dTDP-glucose <=> dTDP-4-oxo-6-deoxy-D-glucose + H2O (R06513, EC 4.2.1.46). Catalysed by dTDP-glucose 4,6-dehydratase: AHML_15595.
(3) dTDP-4-oxo-6-deoxy-D-glucose <=> dTDP-4-dehydro-beta-L-rhamnose (R06514, EC 5.1.3.13). Catalysed by dTDP-4-dehydrorhamnose 3,5-epimerase: AHML_15500.
(4) dTDP-4-dehydro-beta-L-rhamnose <=> dTDP-L-rhamnose. dTDP-L-rhamnose + NADP+ <=> dTDP-4-dehydro-beta-L-rhamnose + NADPH + H+ (R02777, EC 1.1.1.133). Catalysed by dTDP-4-dehydrorhamnose reductase: AHML_15510.

## Reaction sequence 57 (genes listed for only part of it)
(1) D-Glucose 1-phosphate <=> UDP-glucose. Reaction R00289 (AHML_18560), as in step 3 of reaction sequence 49.
(2) UDP-glucose <=> Amylose. Reaction R00292. No gene is listed for this step.
(3) From the substrate of step 1: D-Glucose 1-phosphate <=> ADP-glucose. ATP + D-Glucose 1-phosphate <=> Diphosphate + ADP-glucose (R00948, EC 2.7.7.27). Catalysed by glucose-1-phosphate adenylyltransferase: AHML_13170, AHML_14535, glgC (AHML_20195).
(4) ADP-glucose <=> Amylose. ADP-glucose + Amylose <=> ADP + Amylose (R02421, EC 2.4.1.21). Catalysed by starch synthase: glgA (AHML_20200).
(5) Amylose <=> Starch (R02110, EC 2.4.1.18). Catalysed by 1,4-alpha-glucan branching enzyme: AHML_19120.

## Reaction sequence 58
(1) Octanoyl-[acp] <=> [Lipoyl-carrier protein E2]-N6-octanoyl-L-lysine. Octanoyl-[acp] + Lipoyl-carrier protein E2 <=> [Lipoyl-carrier protein E2]-N6-octanoyl-L-lysine + Acyl-carrier protein (R12427, EC 2.3.1.181). Catalysed by lipoyl(octanoyl) transferase: AHML_17450.
(2) [Lipoyl-carrier protein E2]-N6-octanoyl-L-lysine <=> Enzyme N6-(dihydrolipoyl)lysine. [Lipoyl-carrier protein E2]-N6-octanoyl-L-lysine + [Fe-S] cluster scaffold protein carrying a [4Fe-4S]2+ cluster + 2 S-Adenosyl-L-methionine + 2 Reduced [2Fe-2S] ferredoxin + 8 H+ <=> Enzyme N6-(dihydrolipoyl)lysine + [Fe-S] cluster scaffold protein + 2 Hydrogen sulfide + 4 Fe2+ + 2 L-Methionine + 2 5'-Deoxyadenosine + 2 Oxidized [2Fe-2S] ferredoxin (R12423, EC 2.8.1.8). Catalysed by lipoyl synthase: AHML_17455.
(3) From the substrate of step 1: Octanoyl-[acp] <=> [Glycine cleavage system H]-N6-octanoyl-L-lysine. Octanoyl-[acp] + Glycine cleavage system H <=> [Glycine cleavage system H]-N6-octanoyl-L-lysine + Acyl-carrier protein (R12428, EC 2.3.1.181). Catalysed by lipoyl(octanoyl) transferase: AHML_17450.
(4) [Glycine cleavage system H]-N6-octanoyl-L-lysine <=> Dihydrolipoylprotein. [Glycine cleavage system H]-N6-octanoyl-L-lysine + [Fe-S] cluster scaffold protein carrying a [4Fe-4S]2+ cluster + 2 S-Adenosyl-L-methionine + 2 Reduced [2Fe-2S] ferredoxin + 8 H+ <=> Dihydrolipoylprotein + [Fe-S] cluster scaffold protein + 2 Hydrogen sulfide + 4 Fe2+ + 2 L-Methionine + 2 5'-Deoxyadenosine + 2 Oxidized [2Fe-2S] ferredoxin (R12424, EC 2.8.1.8). Catalysed by lipoyl synthase: AHML_17455.

## Reaction sequence 59
(1) GMP <=> Guanosine. GMP + H2O <=> Guanosine + Orthophosphate (R01227, EC 3.1.3.5, 3.1.3.-). Catalysed by 5'-nucleotidase: AHML_10350, AHML_16965; 5'-nucleotidase: AHML_14075; 5'/3'-nucleotidase: surE; 5'-nucleotidase / UDP-sugar diphosphatase: AHML_05380; GMP/IMP 5'-nucleotidase: AHML_02980.
(2) Guanosine <=> Guanine. Guanosine + Orthophosphate <=> Guanine + alpha-D-Ribose 1-phosphate (R02147, EC 2.4.2.1). Catalysed by purine-nucleoside phosphorylase: AHML_05130; purine-nucleoside phosphorylase: AHML_16245, deoD; purine-nucleoside/S-methyl-5'-thioadenosine phosphorylase / adenosine deaminase: AHML_21455; purine/pyrimidine-nucleoside phosphorylase: AHML_12345.
(3) Guanine <=> Xanthine. Guanine + H2O <=> Xanthine + Ammonia (R01676, EC 3.5.4.3). Catalysed by guanine deaminase: AHML_08965, AHML_12145.
(4) Xanthine <=> Urate. Reaction R02103 (AHML_12135, AHML_12130, AHML_12125), as in step 7 of reaction sequence 32.

## Reaction sequence 60
(1) 1,6-Anhydro-N-acetyl-beta-muramate <=> N-Acetylmuramic acid 6-phosphate. ATP + 1,6-Anhydro-N-acetyl-beta-muramate + H2O <=> ADP + N-Acetylmuramic acid 6-phosphate (R12755, EC 2.7.1.170). Catalysed by anhydro-N-acetylmuramic acid kinase: anmK (AHML_16785).
(2) N-Acetylmuramic acid 6-phosphate <=> N-Acetylmuramate. N-Acetylmuramic acid 6-phosphate + H2O <=> N-Acetylmuramate + Orthophosphate (R11785, EC 3.1.3.105). Catalysed by N-acetyl-D-muramate 6-phosphate phosphatase: AHML_11270.
(3) N-Acetylmuramate <=> N-Acetylmuramic acid alpha-1-phosphate. N-Acetylmuramate + ATP <=> N-Acetylmuramic acid alpha-1-phosphate + ADP (R11024, EC 2.7.1.221). Catalysed by N-acetylmuramate 1-kinase: AHML_04785.
(4) N-Acetylmuramic acid alpha-1-phosphate <=> UDP-N-acetylmuramate. N-Acetylmuramic acid alpha-1-phosphate + UTP <=> UDP-N-acetylmuramate + Diphosphate (R11025, EC 2.7.7.99). Catalysed by N-acetyl-alpha-D-muramate 1-phosphate uridylyltransferase: AHML_04790.

## Reaction sequence 61
(1) 3-Phospho-D-glycerate <=> 3-Phosphonooxypyruvate. 3-Phospho-D-glycerate + NAD+ <=> 3-Phosphonooxypyruvate + NADH + H+ (R01513, EC 1.1.1.95). Catalysed by D-3-phosphoglycerate dehydrogenase / 2-oxoglutarate reductase: AHML_14490, AHML_17925.
(2) 3-Phosphonooxypyruvate <=> O-Phospho-L-serine. O-Phospho-L-serine + 2-Oxoglutarate <=> 3-Phosphonooxypyruvate + L-Glutamate (R04173, EC 2.6.1.52). Catalysed by phosphoserine aminotransferase: AHML_13055.
(3) O-Phospho-L-serine <=> L-Serine. O-Phospho-L-serine + H2O <=> L-Serine + Orthophosphate (R00582, EC 3.1.3.3). Catalysed by phosphoserine phosphatase: AHML_19390.

## Reaction sequence 62
(1) Chorismate <=> Prephenate (R01715, EC 5.4.99.5). Catalysed by chorismate mutase / prephenate dehydratase: AHML_05850; chorismate mutase / prephenate dehydrogenase: tyrA (AHML_09095).
(2) Prephenate <=> Phenylpyruvate. Prephenate <=> Phenylpyruvate + H2O + CO2 (R01373, EC 4.2.1.51). Catalysed by chorismate mutase / prephenate dehydratase: AHML_05850.
(3) Phenylpyruvate <=> L-Phenylalanine. L-Phenylalanine + 2-Oxoglutarate <=> Phenylpyruvate + L-Glutamate (R00694, EC 2.6.1.1, 2.6.1.57, 2.6.1.9). Catalysed by aspartate aminotransferase: AHML_15015; histidinol-phosphate aminotransferase: AHML_12055; aromatic-amino-acid transaminase: AHML_03205.

## Reaction sequence 63
(1) L-Glutamate <=> L-Glutamyl 5-phosphate. ATP + L-Glutamate <=> ADP + L-Glutamyl 5-phosphate (R00239, EC 2.7.2.11). Catalysed by glutamate 5-kinase: AHML_18250.
(2) L-Glutamyl 5-phosphate <=> L-Glutamate 5-semialdehyde. L-Glutamate 5-semialdehyde + Orthophosphate + NADP+ <=> L-Glutamyl 5-phosphate + NADPH + H+ (R03313, EC 1.2.1.41). Catalysed by glutamate-5-semialdehyde dehydrogenase: proA (AHML_18245).
(3) L-Glutamate 5-semialdehyde <=> (S)-1-Pyrroline-5-carboxylate. L-Glutamate 5-semialdehyde <=> (S)-1-Pyrroline-5-carboxylate + H2O (R03314). Non-enzymatic.
(4) (S)-1-Pyrroline-5-carboxylate <=> L-Proline. L-Proline + NADP+ <=> (S)-1-Pyrroline-5-carboxylate + NADPH + H+ (R01251, EC 1.5.1.2). Catalysed by pyrroline-5-carboxylate reductase: AHML_19285.

## Reaction sequence 64
(1) Phosphatidate <=> CDP-diacylglycerol. CTP + Phosphatidate <=> Diphosphate + CDP-diacylglycerol (R01799, EC 2.7.7.41). Catalysed by phosphatidate cytidylyltransferase: AHML_06275.
(2) CDP-diacylglycerol <=> Phosphatidylserine. CDP-diacylglycerol + L-Serine <=> CMP + Phosphatidylserine (R01800, EC 2.7.8.8). Catalysed by CDP-diacylglycerol---serine O-phosphatidyltransferase: pssA (AHML_01405).
(3) Phosphatidylserine <=> Phosphatidylethanolamine. Phosphatidylserine <=> Phosphatidylethanolamine + CO2 (R02055, EC 4.1.1.65). Catalysed by phosphatidylserine decarboxylase: AHML_18395, AHML_21525.

## Reaction sequence 65
(1) Carbamoyl phosphate + L-Ornithine <=> L-Citrulline. Carbamoyl phosphate + L-Ornithine <=> Orthophosphate + L-Citrulline (R01398, EC 2.1.3.3). Catalysed by ornithine carbamoyltransferase: AHML_03050, AHML_21555.
(2) L-Citrulline + L-Aspartate <=> N-(L-Arginino)succinate. ATP + L-Citrulline + L-Aspartate <=> AMP + Diphosphate + N-(L-Arginino)succinate (R01954, EC 6.3.4.5). Catalysed by argininosuccinate synthase: AHML_03055.
(3) N-(L-Arginino)succinate <=> L-Arginine + Fumarate. N-(L-Arginino)succinate <=> Fumarate + L-Arginine (R01086, EC 4.3.2.1). Catalysed by argininosuccinate lyase: AHML_03060.

## Reaction sequence 66
(1) D-Fructose 6-phosphate <=> D-Mannose 6-phosphate. D-Mannose 6-phosphate <=> D-Fructose 6-phosphate (R00772, EC 5.3.1.8). Catalysed by mannose-6-phosphate isomerase: AHML_07755.
(2) D-Mannose 6-phosphate <=> D-Mannose 1-phosphate (R01818, EC 5.4.2.8). Catalysed by phosphomannomutase: AHML_15520.
(3) D-Mannose 1-phosphate <=> GDP-mannose. GTP + D-Mannose 1-phosphate <=> Diphosphate + GDP-mannose (R00885, EC 2.7.7.13). Catalysed by mannose-1-phosphate guanylyltransferase: AHML_15530.

## Reaction sequence 67
(1) L-Serine <=> O-Acetyl-L-serine. L-Serine + Acetyl-CoA <=> O-Acetyl-L-serine + CoA (R00586, EC 2.3.1.30). Catalysed by serine O-acetyltransferase: cysE (AHML_00990).
(2) O-Acetyl-L-serine + Hydrogen sulfide <=> L-Cysteine. O-Acetyl-L-serine + Hydrogen sulfide <=> L-Cysteine + Acetate (R00897, EC 2.5.1.47). Catalysed by cysteine synthase: AHML_16375.

## Reaction sequence 68
(1) L-Glutamate <=> gamma-L-Glutamyl-L-cysteine. ATP + L-Glutamate + L-Cysteine <=> ADP + Orthophosphate + gamma-L-Glutamyl-L-cysteine (R00894, EC 6.3.2.2). Catalysed by glutamate---cysteine ligase: AHML_03695.
(2) gamma-L-Glutamyl-L-cysteine <=> Glutathione. ATP + gamma-L-Glutamyl-L-cysteine + Glycine <=> ADP + Orthophosphate + Glutathione (R00497, EC 6.3.2.3). Catalysed by glutathione synthase: AHML_16840.

## Reaction sequence 69
(1) Acetyl-CoA <=> Acetyl phosphate. Acetyl-CoA + Orthophosphate <=> CoA + Acetyl phosphate (R00230, EC 2.3.1.8). Catalysed by phosphate acetyltransferase: AHML_04510; putative phosphotransacetylase: AHML_07215.
(2) Acetyl phosphate <=> Acetate. ATP + Acetate <=> ADP + Acetyl phosphate (R00315, EC 2.7.2.1). Catalysed by acetate kinase: AHML_04515, AHML_18970.

## Reaction sequence 70
(1) Starch <=> D-Glucose 1-phosphate. Starch + Orthophosphate <=> Amylose + D-Glucose 1-phosphate (R02111, EC 2.4.1.1). Catalysed by glycogen phosphorylase: AHML_10810; 4-alpha-glucanotransferase: malQ (AHML_19125); pullulanase: AHML_03225.
(2) D-Glucose 1-phosphate <=> D-Glucose 6-phosphate (R08639, EC 5.4.2.2). Catalysed by phosphoglucomutase: AHML_08530.

## Reaction sequence 71
(1) L-Proline <=> (S)-1-Pyrroline-5-carboxylate. L-Proline + Quinone <=> (S)-1-Pyrroline-5-carboxylate + Hydroquinone (R01253, EC 1.5.5.2). Catalysed by RHH-type transcriptional regulator, proline utilization regulon repressor / proline dehydrogenase / delta 1-pyrroline-5-carboxylate dehydrogenase: AHML_03960.
(2) (S)-1-Pyrroline-5-carboxylate <=> L-Glutamate 5-semialdehyde. L-Glutamate 5-semialdehyde <=> (S)-1-Pyrroline-5-carboxylate + H2O (R03314). Non-enzymatic.

This pathway is Metabolic pathways - Aeromonas hydrophila ML09-119.
KEGG pathway ahy01100
